Reactions with no subsystem in Bacteroides sp 20 3
Subsystem of AGORA2 Bacteroides sp 20 3, a genome-scale metabolic model of Bacteroides sp 20 3, version 2.01. It holds 14 reactions and 6 genes.

1. ATP synthase (four protons for one ATP), periplasmatic
   ADP [cytosol] + 4 H+ [periplasm] + phosphate [cytosol] -> ATP [cytosol] + H2O [cytosol] + 3 H+ [cytosol]

2. cytochrome oxidase bd (ubiquinol-8: 2 protons), periplasmatic
   2 H+ [cytosol] + 0.5 O2 [cytosol] + Ubiquinol-8 [cytosol] -> H2O [cytosol] + 2 H+ [periplasm] + Ubiquinone-8 [cytosol]

3. hydrogen:ferredoxin oxidoreductase, EC 1.12.7.2
   Reduced ferredoxin -> Oxidized ferredoxin + Hydrogen  (cytosol)

4. hydrogenase (ubiquinone-8: 2 protons), periplasmatic
   Hydrogen [cytosol] + 2 H+ [cytosol] + Ubiquinone-8 [cytosol] -> 2 H+ [periplasm] + Ubiquinol-8 [cytosol]

5. Hydrogenase (menaquinone8: 2 protons), periplasmatic
   Hydrogen [cytosol] + 2 H+ [cytosol] + Menaquinone 8 [cytosol] -> 2 H+ [periplasm] + Menaquinol 8 [cytosol]

6. cytochrome oxidase bd (menaquinol-8: 2 protons), periplasmatic
   2 H+ [cytosol] + Menaquinol 8 [cytosol] + 0.5 O2 [cytosol] -> H2O [cytosol] + 2 H+ [periplasm] + Menaquinone 8 [cytosol]

7. NADH dehydrogenase (menaquinone-8 & 0 protons), EC 1.6.5.3
   H+ + Menaquinone 8 + NADH -> Menaquinol 8 + NAD+  (cytosol)
   Genes: 469591.4.peg.1419 or 469591.4.peg.3572

8. Ammonia-forming cytochrome c nitrite reductase, periplasmic (Menaquinol), periplasmatic
   2 H+ [periplasm] + 3 Menaquinol 8 [cytosol] + Nitrite [periplasm] -> 2 H2O [periplasm] + 3 Menaquinone 8 [cytosol] + Ammonium [periplasm]

9. Hydrogenase (Demethylmenaquinone-8: 2 protons), EC 1.12.99.6
   2-Demethylmenaquinone 8 + Hydrogen -> 2-Demethylmenaquinol 8  (cytosol)
   Genes: 469591.4.peg.1747 and 469591.4.peg.1748

10. NADH dehydrogenase (ubiquinone-8 ), EC 1.6.5.3
   H+ + NADH + Ubiquinone-8 -> NAD+ + Ubiquinol-8  (cytosol)
   Genes: 469591.4.peg.1419 or 469591.4.peg.3572

11. NADH dehydrogenase (demethylmenaquinone-8 & 0 protons), EC 1.6.5.3
   2-Demethylmenaquinone 8 + H+ + NADH -> 2-Demethylmenaquinol 8 + NAD+  (cytosol)
   Genes: 469591.4.peg.1419 or 469591.4.peg.3572

12. Ammonia-forming cytochrome c nitrite reductase, periplasmic (Ubiquinol), periplasmatic
   2 H+ [periplasm] + Nitrite [periplasm] + 3 Ubiquinol-8 [cytosol] -> 2 H2O [periplasm] + Ammonium [periplasm] + 3 Ubiquinone-8 [cytosol]

13. Cytochrome c nitrite reductase, EC 1.7.2.2
   6 Ferricytochrome c + 2 H2O + Ammonium <-> 6 Ferrocytochrome C + 8 H+ + Nitrite  (cytosol)
   Genes: 469591.4.peg.1477 or 469591.4.peg.3115

14. biomass525
   0.0078094 acyl carrier protein + 0.092476 Peptidoglycan polymer (n subunits) + 0.50006 L-alanine + 0.0078094 S-Adenosyl-L-methionine + 0.28827 L-arginine + 0.23468 L-asparagine + 0.23468 L-aspartate + 40.1701 ATP + 0.0078094 calcium(2+) + 0.0078094 Chloride + 0.0078094 CoA + 0.0078094 Co2+ + 0.025039 core oligosaccharide lipid A + 0.12988 CTP + 0.0078094 Cu2+ + 0.08898 L-cysteine + 0.011747 dATP + 0.011747 dCTP + 0.011747 dGTP + DNA replication + 0.02504 dTDP-L-rhamnose + 0.011747 dTTP + 0.0078094 FAD + 0.0078094 Fe2+ + 0.0078094 Fe3+ + 0.25601 L-glutamine + 0.25601 L-glutamate + 0.5958 Glycine + 0.2091 GTP + 34.7965 H2O + 0.092623 L-histidine + 0.28255 L-isoleucine + 0.0078094 potassium + 0.02504 KDO(2)-lipid IV(A) with laurate + 0.43866 L-leucine + 0.33355 L-lysine + 0.14934 L-methionine + 0.0078094 magnesium + 0.0078094 Mn2+ + 0.0078094 NAD+ + 0.0078094 NADP+ + 0.18056 L-phenylalanine + 0.21543 L-proline + Protein biosynthesis + 0.0078094 Pyridoxal 5-phosphate + 0.0078094 Riboflavin + RNA transcription + 0.2097 L-serine + 0.0078094 sulfate + 0.24665 L-threonine + 0.055157 L-tryptophan + 0.13425 L-tyrosine + 0.092476 Undecaprenyl diphosphate + 0.14027 UTP + 0.4116 L-valine + 0.0078094 Zinc -> 0.092476 Peptidoglycan polymer (n-1 subunits) + 40 ADP + 0.0078094 apoprotein + Produced biomass + 40 H+ + 39.9922 phosphate + 0.6024 Diphosphate  (cytosol)